ABC transporters in Yarrowia lipolytica
Subsystem of v4.1.2 (Halion1/dFBA-Y.lipo), a genome-scale metabolic model of Yarrowia lipolytica. It holds 10 reactions and 2 genes.

1. fatty acyl-CoA transport via ABC system (C12:0)
   ATP [cytoplasm] + H2O [cytoplasm] + lauroyl-CoA [cytoplasm] -> ADP [cytoplasm] + H+ [cytoplasm] + lauroyl-CoA [peroxisome] + phosphate [cytoplasm]
   Genes: YALI0D04246g and YALI0A06655g
   Evidence: PMID 17010456
   Note: Reaction included due to orthology with S. cerevisiae gene, added by getModelFromHomology

2. fatty acyl-CoA transport via ABC system (C14:0)
   ATP [cytoplasm] + H2O [cytoplasm] + myristoyl-CoA [cytoplasm] -> ADP [cytoplasm] + H+ [cytoplasm] + myristoyl-CoA [peroxisome] + phosphate [cytoplasm]
   Genes: YALI0D04246g and YALI0A06655g
   Evidence: PMID 17010456
   Note: Reaction included due to orthology with S. cerevisiae gene, added by getModelFromHomology

3. fatty acyl-CoA transport via ABC system (C16:0)
   ATP [cytoplasm] + H2O [cytoplasm] + palmitoyl-CoA [cytoplasm] -> ADP [cytoplasm] + H+ [cytoplasm] + palmitoyl-CoA [peroxisome] + phosphate [cytoplasm]
   Genes: YALI0D04246g and YALI0A06655g
   Evidence: PMID 17010456
   Note: Reaction included due to orthology with S. cerevisiae gene, added by getModelFromHomology

4. fatty acyl-CoA transport via ABC system (C16:1)
   ATP [cytoplasm] + H2O [cytoplasm] + palmitoleoyl-CoA [cytoplasm] -> ADP [cytoplasm] + H+ [cytoplasm] + phosphate [cytoplasm] + palmitoleoyl-CoA [peroxisome]
   Genes: YALI0D04246g and YALI0A06655g
   Evidence: PMID 17010456
   Note: Reaction included due to orthology with S. cerevisiae gene, added by getModelFromHomology

5. fatty acyl-CoA transport via ABC system (C18:0)
   ATP [cytoplasm] + H2O [cytoplasm] + stearoyl-CoA [cytoplasm] -> ADP [cytoplasm] + H+ [cytoplasm] + phosphate [cytoplasm] + stearoyl-CoA [peroxisome]
   Genes: YALI0D04246g and YALI0A06655g
   Evidence: PMID 17010456
   Note: Reaction included due to orthology with S. cerevisiae gene, added by getModelFromHomology

6. fatty acyl-CoA transport via ABC system (C18:1)
   ATP [cytoplasm] + H2O [cytoplasm] + oleoyl-CoA [cytoplasm] -> ADP [cytoplasm] + H+ [cytoplasm] + oleoyl-CoA [peroxisome] + phosphate [cytoplasm]
   Genes: YALI0D04246g and YALI0A06655g
   Evidence: PMID 17010456
   Note: Reaction included due to orthology with S. cerevisiae gene, added by getModelFromHomology

7. fatty acyl-CoA transport via ABC system (C20:0)
   ATP [cytoplasm] + H2O [cytoplasm] + icosanoyl-CoA [cytoplasm] -> ADP [cytoplasm] + H+ [cytoplasm] + phosphate [cytoplasm] + icosanoyl-CoA [peroxisome]
   Genes: YALI0D04246g and YALI0A06655g
   Evidence: PMID 17010456
   Note: Reaction included due to orthology with S. cerevisiae gene, added by getModelFromHomology

8. fatty acyl-CoA transport via ABC system (C22:0)
   ATP [cytoplasm] + H2O [cytoplasm] + docosanoyl-CoA [cytoplasm] -> ADP [cytoplasm] + H+ [cytoplasm] + phosphate [cytoplasm] + docosanoyl-CoA [peroxisome]
   Genes: YALI0D04246g and YALI0A06655g
   Evidence: PMID 17010456
   Note: Reaction included due to orthology with S. cerevisiae gene, added by getModelFromHomology

9. fatty acyl-CoA transport via ABC system (C24:0)
   ATP [cytoplasm] + H2O [cytoplasm] + tetracosanoyl-CoA [cytoplasm] -> ADP [cytoplasm] + H+ [cytoplasm] + phosphate [cytoplasm] + tetracosanoyl-CoA [peroxisome]
   Genes: YALI0D04246g and YALI0A06655g
   Evidence: PMID 17010456
   Note: Reaction included due to orthology with S. cerevisiae gene, added by getModelFromHomology

10. fatty acyl-CoA transport via ABC system (C26:0)
   ATP [cytoplasm] + H2O [cytoplasm] + hexacosanoyl-CoA [cytoplasm] -> ADP [cytoplasm] + H+ [cytoplasm] + hexacosanoyl-CoA [peroxisome] + phosphate [cytoplasm]
   Genes: YALI0D04246g and YALI0A06655g
   Evidence: PMID 17010456
   Note: Reaction included due to orthology with S. cerevisiae gene, added by getModelFromHomology